Cardiolipin Biosynthesis CL(14:0/a-15:0/21:0/i-21:0) (SMP0662174)

Organism: Rattus norvegicus
Category: Metabolite Pathway / Metabolic
Propagated by homology from SMP0221658

Summary
Cardiolipin (CL) is an important component of the inner mitochondrial membrane where it constitutes about 20% of the total lipid composition. It is essential for the optimal function of numerous enzymes that are involved in mitochondrial energy metabolism (Wikipedia). Cardiolipin biosynthesis occurs mainly in the mitochondria, but there also exists an alternative synthesis route for CDP-diacylglycerol that takes place in the endoplasmic reticulum. This second route may supplement this pathway. All membrane-localized enzymes are coloured dark green in the image. First, dihydroxyacetone phosphate (or glycerone phosphate) from glycolysis is used by the cytosolic enzyme glycerol-3-phosphate dehydrogenase [NAD(+)] to synthesize sn-glycerol 3-phosphate. Second, the mitochondrial outer membrane enzyme glycerol-3-phosphate acyltransferase esterifies an acyl-group to the sn-1 position of sn-glycerol 3-phosphate to form 1-acyl-sn-glycerol 3-phosphate (lysophosphatidic acid or LPA). Third, the enzyme 1-acyl-sn-glycerol-3-phosphate acyltransferase converts LPA into phosphatidic acid (PA or 1,2-diacyl-sn-glycerol 3-phosphate) by esterifying an acyl-group to the sn-2 position of the glycerol backbone. PA is then transferred to the inner mitochondrial membrane to continue cardiolipin synthesis. Fourth, magnesium-dependent phosphatidate cytidylyltransferase catalyzes the conversion of PA into CDP-diacylglycerol. Fifth, CDP-diacylglycerol--glycerol-3-phosphate 3-phosphatidyltransferase synthesizes phosphatidylglycerophosphate (PGP). Sixth, phosphatidylglycerophosphatase and protein-tyrosine phosphatase dephosphorylates PGP to form phosphatidylglycerol (PG). Last, cardiolipin synthase catalyzes the synthesis of cardiolipin by transferring a phosphatidyl group from a second CDP-diacylglycerol to PG. It requires a divalent metal cation cofactor.

References
PMID 15057822, PMID 22673903, PMID 15489334, PMID 15632090